# Aminobenzoate degradation - Francisella philomiragia subsp. philomiragia ATCC 25015 O#319L
KEGG pathway fpt00627
Organism: Francisella philomiragia subsp. philomiragia ATCC 25015 O#319L (Prokaryotes > Bacteria > other Gammaproteobacteria > Francisella)
Genes are placed on KEGG's reference pathway by orthology. The organism may not use every step.
Class: Metabolism > Xenobiotics biodegradation and metabolism

[Reactions]
  4-Hydroxyphenylglyoxylate => 4-Hydroxybenzaldehyde. 4-Hydroxyphenylglyoxylate <=> 4-Hydroxybenzaldehyde + CO2 (R02672, EC 4.1.1.7). Catalysed by benzoylformate decarboxylase: BZ13_535.
  alpha-Oxo-benzeneacetic acid => Benzaldehyde. alpha-Oxo-benzeneacetic acid <=> Benzaldehyde + CO2 (R01764, EC 4.1.1.7). Catalysed by benzoylformate decarboxylase: BZ13_535.
